De Novo Triacylglycerol Biosynthesis TG(20:2(11Z,14Z)/20:3(5Z,8Z,11Z)/22:0) (SMP0067744, PW068754)

Organism: Mus musculus
Category: Metabolite Pathway / Metabolic

Description
A triglyceride (TG, triacylglycerol, TAG, or triacylglyceride) is an ester derived from glycerol and three fatty acids. Triglycerides are the main constituents of body fat in humans and other animals, as well as vegetable fat. They are also present in the blood to enable the bidirectional transference of adipose fat and blood glucose from the liver, and are a major component of human skin oils (Wikipedia). De novo biosynthesis of triglycerides is also known as the phosphatidic acid pathway, and it is mainly associated with the liver and adipose tissue. All membrane-localized enzymes are coloured dark green in the image. First, dihydroxyacetone phosphate (or glycerone phosphate) from glycolysis is used by the cytosolic enzyme glycerol-3-phosphate dehydrogenase [NAD(+)] to synthesize sn-glycerol 3-phosphate. Second, the mitochondrial outer membrane enzyme glycerol-3-phosphate acyltransferase esterifies an acyl-group to the sn-1 position of sn-glycerol 3-phosphate to form 1-acyl-sn-glycerol 3-phosphate (lysophosphatidic acid or LPA). The next three steps are localized to the endoplasmic reticulum membrane. The enzyme 1-acyl-sn-glycerol-3-phosphate acyltransferase converts LPA into phosphatidic acid (1,2-diacyl-sn-glycerol 3-phosphate) by esterifying an acyl-group to the sn-2 position of the glycerol backbone. Next, magnesium-dependent phosphatidate phosphatase catalyzes the conversion of phosphatidic acid into diacylglycerol. Last, the enzyme diacylglycerol O-acyltransferase synthesizes triacylglycerol from diacylglycerol and a fatty acyl-CoA.

Proteins
Diacylglycerol O-acyltransferase 1 (Dgat1, Q9Z2A7); Glycerol-3-phosphate acyltransferase 1, mitochondrial (Gpam, Q61586); Phosphatidate phosphatase LPIN1 (Lpin1, Q91ZP3); 1-acyl-sn-glycerol-3-phosphate acyltransferase beta (Agpat2, Q8K3K7); Glycerol-3-phosphate dehydrogenase [NAD(+)], cytoplasmic (Gpd1, P13707)

Metabolites
Coenzyme A; DG(20:2(11Z,14Z)/20:3(5Z,8Z,11Z)/0:0); Dihydroxyacetone phosphate; Docosanoyl-CoA; Eicosadienoyl-CoA; Glycerol 3-phosphate; Hydrogen Ion; LPA(20:2(11Z,14Z)/0:0); Meadoyl-CoA; NAD; NADH; PA(20:2(11Z,14Z)/20:3(5Z,8Z,11Z)); Phosphate; TG(20:2(11Z,14Z)/20:3(5Z,8Z,11Z)/22:0); Water

Reactions and transport
1. NADH + Dihydroxyacetone phosphate + Hydrogen Ion => NAD + Glycerol 3-phosphate; enzyme: Glycerol-3-phosphate dehydrogenase [NAD(+)], cytoplasmic (Gpd1)
2. Eicosadienoyl-CoA + Glycerol 3-phosphate => Coenzyme A + LPA(20:2(11Z,14Z)/0:0); enzyme: Glycerol-3-phosphate acyltransferase 1, mitochondrial (Gpam)
3. Transport: LPA(20:2(11Z,14Z)/0:0) [Mitochondrial Outer Membrane] => LPA(20:2(11Z,14Z)/0:0) [Endoplasmic Reticulum Membrane]
4. Meadoyl-CoA + LPA(20:2(11Z,14Z)/0:0) => Coenzyme A + PA(20:2(11Z,14Z)/20:3(5Z,8Z,11Z)); enzyme: 1-acyl-sn-glycerol-3-phosphate acyltransferase beta (Agpat2)
5. Water + PA(20:2(11Z,14Z)/20:3(5Z,8Z,11Z)) => DG(20:2(11Z,14Z)/20:3(5Z,8Z,11Z)/0:0) + Phosphate; enzyme: Phosphatidate phosphatase LPIN1 (Lpin1)
6. Docosanoyl-CoA + DG(20:2(11Z,14Z)/20:3(5Z,8Z,11Z)/0:0) => Coenzyme A + TG(20:2(11Z,14Z)/20:3(5Z,8Z,11Z)/22:0); enzyme: Diacylglycerol O-acyltransferase 1 (Dgat1)

Linked pathways
Glycolysis via Dihydroxyacetone phosphate

References
PMID 8944226, PMID 3027100, PMID 3755721, PMID 3015943, PMID 11792863, PMID 11138012, PMID 16141072